One subsystem of SRR9222105.asm1 (Gibbons-Lab/2021_microbiome_course_data), a genome-scale metabolic model of an organism or community that the file does not name: 6 reactions and 3 genes.
The model file names no subsystems; reactions are grouped by the subsystem or pathway that their identifiers have in BiGG, VMH, KEGG or MetaCyc, so a group may be only a fragment of its pathway.

- 2-C-methyl-D-erythritol 2,4-cyclodiphosphate + 2 Reduced ferredoxin => 2 Oxidized ferredoxin + H2O + Hmbpp c in the cytosol. HMEDS, encoded by k141_30_151.
- 2 H+ + Hmbpp c + NADH => H2O + Isopentenyl diphosphate + NAD+ in the cytosol. HMEDR, encoded by k141_30_154.
- Farnesyl diphosphate + 7 Isopentenyl diphosphate => All trans Decaprenyl diphosphate + 7 Diphosphate in the cytosol. Decaprenyl synthase (EC 2.5.1.91), encoded by k141_30_23.
- All trans Decaprenyl diphosphate + Isopentenyl diphosphate + H+ => Diphosphate + Undecaprenyl diphosphate in the cytosol. Undecaprenyl-diphosphate synthase, encoded by k141_30_23.
- Geranylgeranyl diphosphate + 7 Isopentenyl diphosphate + H+ => 7 Diphosphate + Undecaprenyl diphosphate in the cytosol. IPDPUDCT, encoded by k141_30_23.
- 2-C-methyl-D-erythritol 2,4-cyclodiphosphate + H+ => 1-hydroxy-2-methyl-2-(E)-butenyl 4-diphosphate + H2O in the cytosol. 2C-methyl-D-erythritol 2,4 cyclodiphosphate dehydratase, encoded by k141_30_151.

Subsystem: Polyprenyl Metabolism